pcSecKmarx_NG (edkerk/pcSecYeastSpecies): Reactions with no subsystem (part 99 of 119)
Organism: an organism or community that the file does not name
17609 reactions and 738 genes.

16048. r_KLMA_70007_peptide_translation
   1041 ATP + 2082 H2O + 1041 GTP + 38 Val-tRNA(Val) + 36 Ile-tRNA(Ile) + 48 Leu-tRNA(Leu) + 15 Trp-tRNA(Trp) + 19 Met-tRNA(Met) + 14 Cys-tRNA(Cys) + 7 His-tRNA(His) + 23 Tyr-tRNA(Tyr) + 45 Ala-tRNA(Ala) + 26 Asn-tRNA(Asn) + 7 Gln-tRNA(Gln) + 51 Gly-tRNA(Gly) + 14 Lys-tRNA(Lys) + 34 Phe-tRNA(Phe) + 16 Pro-tRNA(Pro) + 47 Ser-tRNA(Ser) + 30 Thr-tRNA(Thr) + 14 Asp-tRNA(Asp) + 18 s_0428 + 18 s_0748 → 2082 H+ + 1041 ADP + 2082 phosphate + 1041 GDP + 38 tRNA(Val), cytoplasmic + 36 tRNA(Ile), cytoplasmic + 48 tRNA(Leu), cytoplasmic + 15 tRNA(Trp), cytoplasmic + 19 tRNA(Met), cytoplasmic + 14 tRNA(Cys), cytoplasmic + 7 tRNA(His), cytoplasmic + 23 tRNA(Tyr), cytoplasmic + 45 tRNA(Ala), cytoplasmic + 26 tRNA(Asn), cytoplasmic + 7 tRNA(Gln), cytoplasmic + 51 tRNA(Gly), cytoplasmic + 14 tRNA(Lys), cytoplasmic + 34 tRNA(Phe), cytoplasmic + 16 tRNA(Pro), cytoplasmic + 47 tRNA(Ser), cytoplasmic + 30 tRNA(Thr), cytoplasmic + 14 tRNA(Asp), cytoplasmic + KLMA 70007 peptide + 18 s_1583 + 18 s_1591  (cytoplasm)

16049. r_KLMA_70014_peptide_translation
   1611 ATP + 3222 H2O + 1611 GTP + 42 Val-tRNA(Val) + 45 Ile-tRNA(Ile) + 73 Leu-tRNA(Leu) + 9 Trp-tRNA(Trp) + 14 Met-tRNA(Met) + 7 Cys-tRNA(Cys) + 33 His-tRNA(His) + 44 Tyr-tRNA(Tyr) + 37 Ala-tRNA(Ala) + 47 Asn-tRNA(Asn) + 33 Gln-tRNA(Gln) + 28 Gly-tRNA(Gly) + 56 Lys-tRNA(Lys) + 32 Phe-tRNA(Phe) + 46 Pro-tRNA(Pro) + 74 Ser-tRNA(Ser) + 35 Thr-tRNA(Thr) + 59 Asp-tRNA(Asp) + 41 s_0428 + 50 s_0748 → 3222 H+ + 1611 ADP + 3222 phosphate + 1611 GDP + 42 tRNA(Val), cytoplasmic + 45 tRNA(Ile), cytoplasmic + 73 tRNA(Leu), cytoplasmic + 9 tRNA(Trp), cytoplasmic + 14 tRNA(Met), cytoplasmic + 7 tRNA(Cys), cytoplasmic + 33 tRNA(His), cytoplasmic + 44 tRNA(Tyr), cytoplasmic + 37 tRNA(Ala), cytoplasmic + 47 tRNA(Asn), cytoplasmic + 33 tRNA(Gln), cytoplasmic + 28 tRNA(Gly), cytoplasmic + 56 tRNA(Lys), cytoplasmic + 32 tRNA(Phe), cytoplasmic + 46 tRNA(Pro), cytoplasmic + 74 tRNA(Ser), cytoplasmic + 35 tRNA(Thr), cytoplasmic + 59 tRNA(Asp), cytoplasmic + KLMA 70014 peptide + 41 s_1583 + 50 s_1591  (cytoplasm)

16050. r_KLMA_70017_peptide_translation
   2189 ATP + 4378 H2O + 2189 GTP + 63 Val-tRNA(Val) + 71 Ile-tRNA(Ile) + 83 Leu-tRNA(Leu) + 13 Trp-tRNA(Trp) + 27 Met-tRNA(Met) + 13 Cys-tRNA(Cys) + 17 His-tRNA(His) + 59 Tyr-tRNA(Tyr) + 83 Ala-tRNA(Ala) + 43 Asn-tRNA(Asn) + 35 Gln-tRNA(Gln) + 55 Gly-tRNA(Gly) + 104 Lys-tRNA(Lys) + 53 Phe-tRNA(Phe) + 50 Pro-tRNA(Pro) + 62 Ser-tRNA(Ser) + 55 Thr-tRNA(Thr) + 69 Asp-tRNA(Asp) + 41 s_0428 + 98 s_0748 → 4378 H+ + 2189 ADP + 4378 phosphate + 2189 GDP + 63 tRNA(Val), cytoplasmic + 71 tRNA(Ile), cytoplasmic + 83 tRNA(Leu), cytoplasmic + 13 tRNA(Trp), cytoplasmic + 27 tRNA(Met), cytoplasmic + 13 tRNA(Cys), cytoplasmic + 17 tRNA(His), cytoplasmic + 59 tRNA(Tyr), cytoplasmic + 83 tRNA(Ala), cytoplasmic + 43 tRNA(Asn), cytoplasmic + 35 tRNA(Gln), cytoplasmic + 55 tRNA(Gly), cytoplasmic + 104 tRNA(Lys), cytoplasmic + 53 tRNA(Phe), cytoplasmic + 50 tRNA(Pro), cytoplasmic + 62 tRNA(Ser), cytoplasmic + 55 tRNA(Thr), cytoplasmic + 69 tRNA(Asp), cytoplasmic + KLMA 70017 peptide + 41 s_1583 + 98 s_1591  (cytoplasm)

16051. r_KLMA_70034_peptide_translation
   511 ATP + 1022 H2O + 511 GTP + 15 Val-tRNA(Val) + 15 Ile-tRNA(Ile) + 25 Leu-tRNA(Leu) + 2 Trp-tRNA(Trp) + 3 Met-tRNA(Met) + Cys-tRNA(Cys) + 4 His-tRNA(His) + 9 Tyr-tRNA(Tyr) + 13 Ala-tRNA(Ala) + 9 Asn-tRNA(Asn) + 10 Gln-tRNA(Gln) + 19 Gly-tRNA(Gly) + 21 Lys-tRNA(Lys) + 19 Phe-tRNA(Phe) + 9 Pro-tRNA(Pro) + 14 Ser-tRNA(Ser) + 15 Thr-tRNA(Thr) + 19 Asp-tRNA(Asp) + 12 s_0428 + 21 s_0748 → 1022 H+ + 511 ADP + 1022 phosphate + 511 GDP + 15 tRNA(Val), cytoplasmic + 15 tRNA(Ile), cytoplasmic + 25 tRNA(Leu), cytoplasmic + 2 tRNA(Trp), cytoplasmic + 3 tRNA(Met), cytoplasmic + tRNA(Cys), cytoplasmic + 4 tRNA(His), cytoplasmic + 9 tRNA(Tyr), cytoplasmic + 13 tRNA(Ala), cytoplasmic + 9 tRNA(Asn), cytoplasmic + 10 tRNA(Gln), cytoplasmic + 19 tRNA(Gly), cytoplasmic + 21 tRNA(Lys), cytoplasmic + 19 tRNA(Phe), cytoplasmic + 9 tRNA(Pro), cytoplasmic + 14 tRNA(Ser), cytoplasmic + 15 tRNA(Thr), cytoplasmic + 19 tRNA(Asp), cytoplasmic + KLMA 70034 peptide + 12 s_1583 + 21 s_1591  (cytoplasm)

16052. r_KLMA_70044_peptide_translation
   711 ATP + 1422 H2O + 711 GTP + 47 Val-tRNA(Val) + 24 Ile-tRNA(Ile) + 20 Leu-tRNA(Leu) + 5 Met-tRNA(Met) + 5 Cys-tRNA(Cys) + 12 His-tRNA(His) + 13 Tyr-tRNA(Tyr) + 24 Ala-tRNA(Ala) + 12 Asn-tRNA(Asn) + 5 Gln-tRNA(Gln) + 35 Gly-tRNA(Gly) + 30 Lys-tRNA(Lys) + 16 Phe-tRNA(Phe) + 17 Pro-tRNA(Pro) + 16 Ser-tRNA(Ser) + 17 Thr-tRNA(Thr) + 22 Asp-tRNA(Asp) + 10 s_0428 + 25 s_0748 → 1422 H+ + 711 ADP + 1422 phosphate + 711 GDP + 47 tRNA(Val), cytoplasmic + 24 tRNA(Ile), cytoplasmic + 20 tRNA(Leu), cytoplasmic + 5 tRNA(Met), cytoplasmic + 5 tRNA(Cys), cytoplasmic + 12 tRNA(His), cytoplasmic + 13 tRNA(Tyr), cytoplasmic + 24 tRNA(Ala), cytoplasmic + 12 tRNA(Asn), cytoplasmic + 5 tRNA(Gln), cytoplasmic + 35 tRNA(Gly), cytoplasmic + 30 tRNA(Lys), cytoplasmic + 16 tRNA(Phe), cytoplasmic + 17 tRNA(Pro), cytoplasmic + 16 tRNA(Ser), cytoplasmic + 17 tRNA(Thr), cytoplasmic + 22 tRNA(Asp), cytoplasmic + KLMA 70044 peptide + 10 s_1583 + 25 s_1591  (cytoplasm)

16053. r_KLMA_70045_peptide_translation
   1231 ATP + 2462 H2O + 1231 GTP + 48 Val-tRNA(Val) + 36 Ile-tRNA(Ile) + 57 Leu-tRNA(Leu) + 9 Trp-tRNA(Trp) + 20 Met-tRNA(Met) + 3 Cys-tRNA(Cys) + 26 His-tRNA(His) + 28 Tyr-tRNA(Tyr) + 24 Ala-tRNA(Ala) + 35 Asn-tRNA(Asn) + 21 Gln-tRNA(Gln) + 46 Gly-tRNA(Gly) + 30 Lys-tRNA(Lys) + 34 Phe-tRNA(Phe) + 35 Pro-tRNA(Pro) + 29 Ser-tRNA(Ser) + 42 Thr-tRNA(Thr) + 40 Asp-tRNA(Asp) + 13 s_0428 + 39 s_0748 → 2462 H+ + 1231 ADP + 2462 phosphate + 1231 GDP + 48 tRNA(Val), cytoplasmic + 36 tRNA(Ile), cytoplasmic + 57 tRNA(Leu), cytoplasmic + 9 tRNA(Trp), cytoplasmic + 20 tRNA(Met), cytoplasmic + 3 tRNA(Cys), cytoplasmic + 26 tRNA(His), cytoplasmic + 28 tRNA(Tyr), cytoplasmic + 24 tRNA(Ala), cytoplasmic + 35 tRNA(Asn), cytoplasmic + 21 tRNA(Gln), cytoplasmic + 46 tRNA(Gly), cytoplasmic + 30 tRNA(Lys), cytoplasmic + 34 tRNA(Phe), cytoplasmic + 35 tRNA(Pro), cytoplasmic + 29 tRNA(Ser), cytoplasmic + 42 tRNA(Thr), cytoplasmic + 40 tRNA(Asp), cytoplasmic + KLMA 70045 peptide + 13 s_1583 + 39 s_1591  (cytoplasm)

16054. r_KLMA_70050_peptide_translation
   1001 ATP + 2002 H2O + 1001 GTP + 36 Val-tRNA(Val) + 52 Ile-tRNA(Ile) + 64 Leu-tRNA(Leu) + 10 Trp-tRNA(Trp) + 22 Met-tRNA(Met) + 9 Cys-tRNA(Cys) + 8 His-tRNA(His) + 13 Tyr-tRNA(Tyr) + 24 Ala-tRNA(Ala) + 16 Asn-tRNA(Asn) + 11 Gln-tRNA(Gln) + 36 Gly-tRNA(Gly) + 23 Lys-tRNA(Lys) + 34 Phe-tRNA(Phe) + 14 Pro-tRNA(Pro) + 47 Ser-tRNA(Ser) + 26 Thr-tRNA(Thr) + 13 Asp-tRNA(Asp) + 14 s_0428 + 28 s_0748 → 2002 H+ + 1001 ADP + 2002 phosphate + 1001 GDP + 36 tRNA(Val), cytoplasmic + 52 tRNA(Ile), cytoplasmic + 64 tRNA(Leu), cytoplasmic + 10 tRNA(Trp), cytoplasmic + 22 tRNA(Met), cytoplasmic + 9 tRNA(Cys), cytoplasmic + 8 tRNA(His), cytoplasmic + 13 tRNA(Tyr), cytoplasmic + 24 tRNA(Ala), cytoplasmic + 16 tRNA(Asn), cytoplasmic + 11 tRNA(Gln), cytoplasmic + 36 tRNA(Gly), cytoplasmic + 23 tRNA(Lys), cytoplasmic + 34 tRNA(Phe), cytoplasmic + 14 tRNA(Pro), cytoplasmic + 47 tRNA(Ser), cytoplasmic + 26 tRNA(Thr), cytoplasmic + 13 tRNA(Asp), cytoplasmic + KLMA 70050 peptide + 14 s_1583 + 28 s_1591  (cytoplasm)

16055. r_KLMA_70077_peptide_translation
   1767 ATP + 3534 H2O + 1767 GTP + 61 Val-tRNA(Val) + 56 Ile-tRNA(Ile) + 78 Leu-tRNA(Leu) + 17 Trp-tRNA(Trp) + 24 Met-tRNA(Met) + 12 Cys-tRNA(Cys) + 19 His-tRNA(His) + 32 Tyr-tRNA(Tyr) + 43 Ala-tRNA(Ala) + 51 Asn-tRNA(Asn) + 27 Gln-tRNA(Gln) + 47 Gly-tRNA(Gly) + 74 Lys-tRNA(Lys) + 34 Phe-tRNA(Phe) + 53 Pro-tRNA(Pro) + 70 Ser-tRNA(Ser) + 48 Thr-tRNA(Thr) + 48 Asp-tRNA(Asp) + 33 s_0428 + 56 s_0748 → 3534 H+ + 1767 ADP + 3534 phosphate + 1767 GDP + 61 tRNA(Val), cytoplasmic + 56 tRNA(Ile), cytoplasmic + 78 tRNA(Leu), cytoplasmic + 17 tRNA(Trp), cytoplasmic + 24 tRNA(Met), cytoplasmic + 12 tRNA(Cys), cytoplasmic + 19 tRNA(His), cytoplasmic + 32 tRNA(Tyr), cytoplasmic + 43 tRNA(Ala), cytoplasmic + 51 tRNA(Asn), cytoplasmic + 27 tRNA(Gln), cytoplasmic + 47 tRNA(Gly), cytoplasmic + 74 tRNA(Lys), cytoplasmic + 34 tRNA(Phe), cytoplasmic + 53 tRNA(Pro), cytoplasmic + 70 tRNA(Ser), cytoplasmic + 48 tRNA(Thr), cytoplasmic + 48 tRNA(Asp), cytoplasmic + KLMA 70077 peptide + 33 s_1583 + 56 s_1591  (cytoplasm)

16056. r_KLMA_70082_peptide_translation
   725 ATP + 1450 H2O + 725 GTP + 43 Val-tRNA(Val) + 29 Ile-tRNA(Ile) + 35 Leu-tRNA(Leu) + 3 Trp-tRNA(Trp) + 6 Met-tRNA(Met) + Cys-tRNA(Cys) + 6 His-tRNA(His) + 11 Tyr-tRNA(Tyr) + 20 Ala-tRNA(Ala) + 18 Asn-tRNA(Asn) + 2 Gln-tRNA(Gln) + 30 Gly-tRNA(Gly) + 29 Lys-tRNA(Lys) + 11 Phe-tRNA(Phe) + 22 Pro-tRNA(Pro) + 21 Ser-tRNA(Ser) + 19 Thr-tRNA(Thr) + 20 Asp-tRNA(Asp) + 10 s_0428 + 26 s_0748 → 1450 H+ + 725 ADP + 1450 phosphate + 725 GDP + 43 tRNA(Val), cytoplasmic + 29 tRNA(Ile), cytoplasmic + 35 tRNA(Leu), cytoplasmic + 3 tRNA(Trp), cytoplasmic + 6 tRNA(Met), cytoplasmic + tRNA(Cys), cytoplasmic + 6 tRNA(His), cytoplasmic + 11 tRNA(Tyr), cytoplasmic + 20 tRNA(Ala), cytoplasmic + 18 tRNA(Asn), cytoplasmic + 2 tRNA(Gln), cytoplasmic + 30 tRNA(Gly), cytoplasmic + 29 tRNA(Lys), cytoplasmic + 11 tRNA(Phe), cytoplasmic + 22 tRNA(Pro), cytoplasmic + 21 tRNA(Ser), cytoplasmic + 19 tRNA(Thr), cytoplasmic + 20 tRNA(Asp), cytoplasmic + KLMA 70082 peptide + 10 s_1583 + 26 s_1591  (cytoplasm)

16057. r_KLMA_70083_peptide_translation
   1271 ATP + 2542 H2O + 1271 GTP + 56 Val-tRNA(Val) + 40 Ile-tRNA(Ile) + 60 Leu-tRNA(Leu) + 18 Trp-tRNA(Trp) + 16 Met-tRNA(Met) + 7 Cys-tRNA(Cys) + 14 His-tRNA(His) + 27 Tyr-tRNA(Tyr) + 45 Ala-tRNA(Ala) + 29 Asn-tRNA(Asn) + 16 Gln-tRNA(Gln) + 36 Gly-tRNA(Gly) + 28 Lys-tRNA(Lys) + 44 Phe-tRNA(Phe) + 23 Pro-tRNA(Pro) + 56 Ser-tRNA(Ser) + 44 Thr-tRNA(Thr) + 23 Asp-tRNA(Asp) + 24 s_0428 + 29 s_0748 → 2542 H+ + 1271 ADP + 2542 phosphate + 1271 GDP + 56 tRNA(Val), cytoplasmic + 40 tRNA(Ile), cytoplasmic + 60 tRNA(Leu), cytoplasmic + 18 tRNA(Trp), cytoplasmic + 16 tRNA(Met), cytoplasmic + 7 tRNA(Cys), cytoplasmic + 14 tRNA(His), cytoplasmic + 27 tRNA(Tyr), cytoplasmic + 45 tRNA(Ala), cytoplasmic + 29 tRNA(Asn), cytoplasmic + 16 tRNA(Gln), cytoplasmic + 36 tRNA(Gly), cytoplasmic + 28 tRNA(Lys), cytoplasmic + 44 tRNA(Phe), cytoplasmic + 23 tRNA(Pro), cytoplasmic + 56 tRNA(Ser), cytoplasmic + 44 tRNA(Thr), cytoplasmic + 23 tRNA(Asp), cytoplasmic + KLMA 70083 peptide + 24 s_1583 + 29 s_1591  (cytoplasm)

16058. r_KLMA_70086_peptide_translation
   1159 ATP + 2318 H2O + 1159 GTP + 49 Val-tRNA(Val) + 36 Ile-tRNA(Ile) + 58 Leu-tRNA(Leu) + 5 Trp-tRNA(Trp) + 14 Met-tRNA(Met) + 9 Cys-tRNA(Cys) + 20 His-tRNA(His) + 15 Tyr-tRNA(Tyr) + 36 Ala-tRNA(Ala) + 28 Asn-tRNA(Asn) + 16 Gln-tRNA(Gln) + 45 Gly-tRNA(Gly) + 34 Lys-tRNA(Lys) + 18 Phe-tRNA(Phe) + 24 Pro-tRNA(Pro) + 31 Ser-tRNA(Ser) + 36 Thr-tRNA(Thr) + 27 Asp-tRNA(Asp) + 26 s_0428 + 52 s_0748 → 2318 H+ + 1159 ADP + 2318 phosphate + 1159 GDP + 49 tRNA(Val), cytoplasmic + 36 tRNA(Ile), cytoplasmic + 58 tRNA(Leu), cytoplasmic + 5 tRNA(Trp), cytoplasmic + 14 tRNA(Met), cytoplasmic + 9 tRNA(Cys), cytoplasmic + 20 tRNA(His), cytoplasmic + 15 tRNA(Tyr), cytoplasmic + 36 tRNA(Ala), cytoplasmic + 28 tRNA(Asn), cytoplasmic + 16 tRNA(Gln), cytoplasmic + 45 tRNA(Gly), cytoplasmic + 34 tRNA(Lys), cytoplasmic + 18 tRNA(Phe), cytoplasmic + 24 tRNA(Pro), cytoplasmic + 31 tRNA(Ser), cytoplasmic + 36 tRNA(Thr), cytoplasmic + 27 tRNA(Asp), cytoplasmic + KLMA 70086 peptide + 26 s_1583 + 52 s_1591  (cytoplasm)

16059. r_KLMA_70102_peptide_translation
   1277 ATP + 2554 H2O + 1277 GTP + 35 Val-tRNA(Val) + 35 Ile-tRNA(Ile) + 57 Leu-tRNA(Leu) + 15 Trp-tRNA(Trp) + 15 Met-tRNA(Met) + 10 Cys-tRNA(Cys) + 18 His-tRNA(His) + 30 Tyr-tRNA(Tyr) + 25 Ala-tRNA(Ala) + 48 Asn-tRNA(Asn) + 20 Gln-tRNA(Gln) + 25 Gly-tRNA(Gly) + 42 Lys-tRNA(Lys) + 32 Phe-tRNA(Phe) + 21 Pro-tRNA(Pro) + 59 Ser-tRNA(Ser) + 42 Thr-tRNA(Thr) + 42 Asp-tRNA(Asp) + 34 s_0428 + 33 s_0748 → 2554 H+ + 1277 ADP + 2554 phosphate + 1277 GDP + 35 tRNA(Val), cytoplasmic + 35 tRNA(Ile), cytoplasmic + 57 tRNA(Leu), cytoplasmic + 15 tRNA(Trp), cytoplasmic + 15 tRNA(Met), cytoplasmic + 10 tRNA(Cys), cytoplasmic + 18 tRNA(His), cytoplasmic + 30 tRNA(Tyr), cytoplasmic + 25 tRNA(Ala), cytoplasmic + 48 tRNA(Asn), cytoplasmic + 20 tRNA(Gln), cytoplasmic + 25 tRNA(Gly), cytoplasmic + 42 tRNA(Lys), cytoplasmic + 32 tRNA(Phe), cytoplasmic + 21 tRNA(Pro), cytoplasmic + 59 tRNA(Ser), cytoplasmic + 42 tRNA(Thr), cytoplasmic + 42 tRNA(Asp), cytoplasmic + KLMA 70102 peptide + 34 s_1583 + 33 s_1591  (cytoplasm)

16060. r_KLMA_70104_peptide_translation
   1437 ATP + 2874 H2O + 1437 GTP + 65 Val-tRNA(Val) + 51 Ile-tRNA(Ile) + 52 Leu-tRNA(Leu) + 13 Trp-tRNA(Trp) + 21 Met-tRNA(Met) + 18 Cys-tRNA(Cys) + 26 His-tRNA(His) + 41 Tyr-tRNA(Tyr) + 54 Ala-tRNA(Ala) + 28 Asn-tRNA(Asn) + 15 Gln-tRNA(Gln) + 44 Gly-tRNA(Gly) + 40 Lys-tRNA(Lys) + 53 Phe-tRNA(Phe) + 25 Pro-tRNA(Pro) + 45 Ser-tRNA(Ser) + 42 Thr-tRNA(Thr) + 32 Asp-tRNA(Asp) + 30 s_0428 + 23 s_0748 → 2874 H+ + 1437 ADP + 2874 phosphate + 1437 GDP + 65 tRNA(Val), cytoplasmic + 51 tRNA(Ile), cytoplasmic + 52 tRNA(Leu), cytoplasmic + 13 tRNA(Trp), cytoplasmic + 21 tRNA(Met), cytoplasmic + 18 tRNA(Cys), cytoplasmic + 26 tRNA(His), cytoplasmic + 41 tRNA(Tyr), cytoplasmic + 54 tRNA(Ala), cytoplasmic + 28 tRNA(Asn), cytoplasmic + 15 tRNA(Gln), cytoplasmic + 44 tRNA(Gly), cytoplasmic + 40 tRNA(Lys), cytoplasmic + 53 tRNA(Phe), cytoplasmic + 25 tRNA(Pro), cytoplasmic + 45 tRNA(Ser), cytoplasmic + 42 tRNA(Thr), cytoplasmic + 32 tRNA(Asp), cytoplasmic + KLMA 70104 peptide + 30 s_1583 + 23 s_1591  (cytoplasm)

16061. r_KLMA_70123_peptide_translation
   741 ATP + 1482 H2O + 741 GTP + 23 Val-tRNA(Val) + 20 Ile-tRNA(Ile) + 21 Leu-tRNA(Leu) + 8 Trp-tRNA(Trp) + 10 Met-tRNA(Met) + 6 Cys-tRNA(Cys) + 11 His-tRNA(His) + 18 Tyr-tRNA(Tyr) + 29 Ala-tRNA(Ala) + 18 Asn-tRNA(Asn) + 10 Gln-tRNA(Gln) + 35 Gly-tRNA(Gly) + 22 Lys-tRNA(Lys) + 14 Phe-tRNA(Phe) + 18 Pro-tRNA(Pro) + 21 Ser-tRNA(Ser) + 16 Thr-tRNA(Thr) + 20 Asp-tRNA(Asp) + 20 s_0428 + 30 s_0748 → 1482 H+ + 741 ADP + 1482 phosphate + 741 GDP + 23 tRNA(Val), cytoplasmic + 20 tRNA(Ile), cytoplasmic + 21 tRNA(Leu), cytoplasmic + 8 tRNA(Trp), cytoplasmic + 10 tRNA(Met), cytoplasmic + 6 tRNA(Cys), cytoplasmic + 11 tRNA(His), cytoplasmic + 18 tRNA(Tyr), cytoplasmic + 29 tRNA(Ala), cytoplasmic + 18 tRNA(Asn), cytoplasmic + 10 tRNA(Gln), cytoplasmic + 35 tRNA(Gly), cytoplasmic + 22 tRNA(Lys), cytoplasmic + 14 tRNA(Phe), cytoplasmic + 18 tRNA(Pro), cytoplasmic + 21 tRNA(Ser), cytoplasmic + 16 tRNA(Thr), cytoplasmic + 20 tRNA(Asp), cytoplasmic + KLMA 70123 peptide + 20 s_1583 + 30 s_1591  (cytoplasm)

16062. r_KLMA_70127_peptide_translation
   1041 ATP + 2082 H2O + 1041 GTP + 37 Val-tRNA(Val) + 33 Ile-tRNA(Ile) + 44 Leu-tRNA(Leu) + 4 Trp-tRNA(Trp) + 11 Met-tRNA(Met) + 4 Cys-tRNA(Cys) + 5 His-tRNA(His) + 20 Tyr-tRNA(Tyr) + 42 Ala-tRNA(Ala) + 19 Asn-tRNA(Asn) + 17 Gln-tRNA(Gln) + 41 Gly-tRNA(Gly) + 51 Lys-tRNA(Lys) + 18 Phe-tRNA(Phe) + 19 Pro-tRNA(Pro) + 32 Ser-tRNA(Ser) + 24 Thr-tRNA(Thr) + 33 Asp-tRNA(Asp) + 22 s_0428 + 44 s_0748 → 2082 H+ + 1041 ADP + 2082 phosphate + 1041 GDP + 37 tRNA(Val), cytoplasmic + 33 tRNA(Ile), cytoplasmic + 44 tRNA(Leu), cytoplasmic + 4 tRNA(Trp), cytoplasmic + 11 tRNA(Met), cytoplasmic + 4 tRNA(Cys), cytoplasmic + 5 tRNA(His), cytoplasmic + 20 tRNA(Tyr), cytoplasmic + 42 tRNA(Ala), cytoplasmic + 19 tRNA(Asn), cytoplasmic + 17 tRNA(Gln), cytoplasmic + 41 tRNA(Gly), cytoplasmic + 51 tRNA(Lys), cytoplasmic + 18 tRNA(Phe), cytoplasmic + 19 tRNA(Pro), cytoplasmic + 32 tRNA(Ser), cytoplasmic + 24 tRNA(Thr), cytoplasmic + 33 tRNA(Asp), cytoplasmic + KLMA 70127 peptide + 22 s_1583 + 44 s_1591  (cytoplasm)

16063. r_KLMA_70145_peptide_translation
   1351 ATP + 2702 H2O + 1351 GTP + 42 Val-tRNA(Val) + 40 Ile-tRNA(Ile) + 65 Leu-tRNA(Leu) + 15 Trp-tRNA(Trp) + 23 Met-tRNA(Met) + 15 Cys-tRNA(Cys) + 13 His-tRNA(His) + 21 Tyr-tRNA(Tyr) + 57 Ala-tRNA(Ala) + 27 Asn-tRNA(Asn) + 19 Gln-tRNA(Gln) + 46 Gly-tRNA(Gly) + 29 Lys-tRNA(Lys) + 56 Phe-tRNA(Phe) + 28 Pro-tRNA(Pro) + 42 Ser-tRNA(Ser) + 29 Thr-tRNA(Thr) + 32 Asp-tRNA(Asp) + 41 s_0428 + 35 s_0748 → 2702 H+ + 1351 ADP + 2702 phosphate + 1351 GDP + 42 tRNA(Val), cytoplasmic + 40 tRNA(Ile), cytoplasmic + 65 tRNA(Leu), cytoplasmic + 15 tRNA(Trp), cytoplasmic + 23 tRNA(Met), cytoplasmic + 15 tRNA(Cys), cytoplasmic + 13 tRNA(His), cytoplasmic + 21 tRNA(Tyr), cytoplasmic + 57 tRNA(Ala), cytoplasmic + 27 tRNA(Asn), cytoplasmic + 19 tRNA(Gln), cytoplasmic + 46 tRNA(Gly), cytoplasmic + 29 tRNA(Lys), cytoplasmic + 56 tRNA(Phe), cytoplasmic + 28 tRNA(Pro), cytoplasmic + 42 tRNA(Ser), cytoplasmic + 29 tRNA(Thr), cytoplasmic + 32 tRNA(Asp), cytoplasmic + KLMA 70145 peptide + 41 s_1583 + 35 s_1591  (cytoplasm)

16064. r_KLMA_70152_peptide_translation
   935 ATP + 1870 H2O + 935 GTP + 38 Val-tRNA(Val) + 43 Ile-tRNA(Ile) + 59 Leu-tRNA(Leu) + 3 Trp-tRNA(Trp) + 11 Met-tRNA(Met) + 13 Cys-tRNA(Cys) + 16 His-tRNA(His) + 15 Tyr-tRNA(Tyr) + 32 Ala-tRNA(Ala) + 14 Asn-tRNA(Asn) + 15 Gln-tRNA(Gln) + 30 Gly-tRNA(Gly) + 14 Lys-tRNA(Lys) + 27 Phe-tRNA(Phe) + 19 Pro-tRNA(Pro) + 55 Ser-tRNA(Ser) + 27 Thr-tRNA(Thr) + 12 Asp-tRNA(Asp) + 10 s_0428 + 14 s_0748 → 1870 H+ + 935 ADP + 1870 phosphate + 935 GDP + 38 tRNA(Val), cytoplasmic + 43 tRNA(Ile), cytoplasmic + 59 tRNA(Leu), cytoplasmic + 3 tRNA(Trp), cytoplasmic + 11 tRNA(Met), cytoplasmic + 13 tRNA(Cys), cytoplasmic + 16 tRNA(His), cytoplasmic + 15 tRNA(Tyr), cytoplasmic + 32 tRNA(Ala), cytoplasmic + 14 tRNA(Asn), cytoplasmic + 15 tRNA(Gln), cytoplasmic + 30 tRNA(Gly), cytoplasmic + 14 tRNA(Lys), cytoplasmic + 27 tRNA(Phe), cytoplasmic + 19 tRNA(Pro), cytoplasmic + 55 tRNA(Ser), cytoplasmic + 27 tRNA(Thr), cytoplasmic + 12 tRNA(Asp), cytoplasmic + KLMA 70152 peptide + 10 s_1583 + 14 s_1591  (cytoplasm)

16065. r_KLMA_70159_peptide_translation
   927 ATP + 1854 H2O + 927 GTP + 17 Val-tRNA(Val) + 22 Ile-tRNA(Ile) + 34 Leu-tRNA(Leu) + Trp-tRNA(Trp) + 8 Met-tRNA(Met) + 7 Cys-tRNA(Cys) + 17 His-tRNA(His) + 23 Tyr-tRNA(Tyr) + 25 Ala-tRNA(Ala) + 35 Asn-tRNA(Asn) + 18 Gln-tRNA(Gln) + 19 Gly-tRNA(Gly) + 24 Lys-tRNA(Lys) + 27 Phe-tRNA(Phe) + 12 Pro-tRNA(Pro) + 57 Ser-tRNA(Ser) + 38 Thr-tRNA(Thr) + 27 Asp-tRNA(Asp) + 25 s_0428 + 27 s_0748 → 1854 H+ + 927 ADP + 1854 phosphate + 927 GDP + 17 tRNA(Val), cytoplasmic + 22 tRNA(Ile), cytoplasmic + 34 tRNA(Leu), cytoplasmic + tRNA(Trp), cytoplasmic + 8 tRNA(Met), cytoplasmic + 7 tRNA(Cys), cytoplasmic + 17 tRNA(His), cytoplasmic + 23 tRNA(Tyr), cytoplasmic + 25 tRNA(Ala), cytoplasmic + 35 tRNA(Asn), cytoplasmic + 18 tRNA(Gln), cytoplasmic + 19 tRNA(Gly), cytoplasmic + 24 tRNA(Lys), cytoplasmic + 27 tRNA(Phe), cytoplasmic + 12 tRNA(Pro), cytoplasmic + 57 tRNA(Ser), cytoplasmic + 38 tRNA(Thr), cytoplasmic + 27 tRNA(Asp), cytoplasmic + KLMA 70159 peptide + 25 s_1583 + 27 s_1591  (cytoplasm)

16066. r_KLMA_70162_peptide_translation
   625 ATP + 1250 H2O + 625 GTP + 23 Val-tRNA(Val) + 19 Ile-tRNA(Ile) + 27 Leu-tRNA(Leu) + 5 Trp-tRNA(Trp) + 5 Met-tRNA(Met) + 8 Cys-tRNA(Cys) + 6 His-tRNA(His) + 15 Tyr-tRNA(Tyr) + 14 Ala-tRNA(Ala) + 14 Asn-tRNA(Asn) + 13 Gln-tRNA(Gln) + 15 Gly-tRNA(Gly) + 23 Lys-tRNA(Lys) + 15 Phe-tRNA(Phe) + 14 Pro-tRNA(Pro) + 21 Ser-tRNA(Ser) + 18 Thr-tRNA(Thr) + 23 Asp-tRNA(Asp) + 14 s_0428 + 20 s_0748 → 1250 H+ + 625 ADP + 1250 phosphate + 625 GDP + 23 tRNA(Val), cytoplasmic + 19 tRNA(Ile), cytoplasmic + 27 tRNA(Leu), cytoplasmic + 5 tRNA(Trp), cytoplasmic + 5 tRNA(Met), cytoplasmic + 8 tRNA(Cys), cytoplasmic + 6 tRNA(His), cytoplasmic + 15 tRNA(Tyr), cytoplasmic + 14 tRNA(Ala), cytoplasmic + 14 tRNA(Asn), cytoplasmic + 13 tRNA(Gln), cytoplasmic + 15 tRNA(Gly), cytoplasmic + 23 tRNA(Lys), cytoplasmic + 15 tRNA(Phe), cytoplasmic + 14 tRNA(Pro), cytoplasmic + 21 tRNA(Ser), cytoplasmic + 18 tRNA(Thr), cytoplasmic + 23 tRNA(Asp), cytoplasmic + KLMA 70162 peptide + 14 s_1583 + 20 s_1591  (cytoplasm)

16067. r_KLMA_70170_peptide_translation
   1761 ATP + 3522 H2O + 1761 GTP + 48 Val-tRNA(Val) + 67 Ile-tRNA(Ile) + 65 Leu-tRNA(Leu) + 11 Trp-tRNA(Trp) + 27 Met-tRNA(Met) + 13 Cys-tRNA(Cys) + 21 His-tRNA(His) + 37 Tyr-tRNA(Tyr) + 68 Ala-tRNA(Ala) + 47 Asn-tRNA(Asn) + 31 Gln-tRNA(Gln) + 46 Gly-tRNA(Gly) + 53 Lys-tRNA(Lys) + 33 Phe-tRNA(Phe) + 44 Pro-tRNA(Pro) + 59 Ser-tRNA(Ser) + 55 Thr-tRNA(Thr) + 52 Asp-tRNA(Asp) + 44 s_0428 + 59 s_0748 → 3522 H+ + 1761 ADP + 3522 phosphate + 1761 GDP + 48 tRNA(Val), cytoplasmic + 67 tRNA(Ile), cytoplasmic + 65 tRNA(Leu), cytoplasmic + 11 tRNA(Trp), cytoplasmic + 27 tRNA(Met), cytoplasmic + 13 tRNA(Cys), cytoplasmic + 21 tRNA(His), cytoplasmic + 37 tRNA(Tyr), cytoplasmic + 68 tRNA(Ala), cytoplasmic + 47 tRNA(Asn), cytoplasmic + 31 tRNA(Gln), cytoplasmic + 46 tRNA(Gly), cytoplasmic + 53 tRNA(Lys), cytoplasmic + 33 tRNA(Phe), cytoplasmic + 44 tRNA(Pro), cytoplasmic + 59 tRNA(Ser), cytoplasmic + 55 tRNA(Thr), cytoplasmic + 52 tRNA(Asp), cytoplasmic + KLMA 70170 peptide + 44 s_1583 + 59 s_1591  (cytoplasm)

16068. r_KLMA_70175_peptide_translation
   1721 ATP + 3442 H2O + 1721 GTP + 68 Val-tRNA(Val) + 61 Ile-tRNA(Ile) + 85 Leu-tRNA(Leu) + 8 Trp-tRNA(Trp) + 7 Met-tRNA(Met) + 7 Cys-tRNA(Cys) + 14 His-tRNA(His) + 29 Tyr-tRNA(Tyr) + 66 Ala-tRNA(Ala) + 49 Asn-tRNA(Asn) + 33 Gln-tRNA(Gln) + 64 Gly-tRNA(Gly) + 57 Lys-tRNA(Lys) + 28 Phe-tRNA(Phe) + 35 Pro-tRNA(Pro) + 76 Ser-tRNA(Ser) + 50 Thr-tRNA(Thr) + 41 Asp-tRNA(Asp) + 31 s_0428 + 51 s_0748 → 3442 H+ + 1721 ADP + 3442 phosphate + 1721 GDP + 68 tRNA(Val), cytoplasmic + 61 tRNA(Ile), cytoplasmic + 85 tRNA(Leu), cytoplasmic + 8 tRNA(Trp), cytoplasmic + 7 tRNA(Met), cytoplasmic + 7 tRNA(Cys), cytoplasmic + 14 tRNA(His), cytoplasmic + 29 tRNA(Tyr), cytoplasmic + 66 tRNA(Ala), cytoplasmic + 49 tRNA(Asn), cytoplasmic + 33 tRNA(Gln), cytoplasmic + 64 tRNA(Gly), cytoplasmic + 57 tRNA(Lys), cytoplasmic + 28 tRNA(Phe), cytoplasmic + 35 tRNA(Pro), cytoplasmic + 76 tRNA(Ser), cytoplasmic + 50 tRNA(Thr), cytoplasmic + 41 tRNA(Asp), cytoplasmic + KLMA 70175 peptide + 31 s_1583 + 51 s_1591  (cytoplasm)

16069. r_KLMA_70179_peptide_translation
   1111 ATP + 2222 H2O + 1111 GTP + 30 Val-tRNA(Val) + 30 Ile-tRNA(Ile) + 45 Leu-tRNA(Leu) + 12 Trp-tRNA(Trp) + 16 Met-tRNA(Met) + 7 Cys-tRNA(Cys) + 12 His-tRNA(His) + 21 Tyr-tRNA(Tyr) + 56 Ala-tRNA(Ala) + 16 Asn-tRNA(Asn) + 28 Gln-tRNA(Gln) + 41 Gly-tRNA(Gly) + 41 Lys-tRNA(Lys) + 20 Phe-tRNA(Phe) + 20 Pro-tRNA(Pro) + 38 Ser-tRNA(Ser) + 32 Thr-tRNA(Thr) + 31 Asp-tRNA(Asp) + 20 s_0428 + 39 s_0748 → 2222 H+ + 1111 ADP + 2222 phosphate + 1111 GDP + 30 tRNA(Val), cytoplasmic + 30 tRNA(Ile), cytoplasmic + 45 tRNA(Leu), cytoplasmic + 12 tRNA(Trp), cytoplasmic + 16 tRNA(Met), cytoplasmic + 7 tRNA(Cys), cytoplasmic + 12 tRNA(His), cytoplasmic + 21 tRNA(Tyr), cytoplasmic + 56 tRNA(Ala), cytoplasmic + 16 tRNA(Asn), cytoplasmic + 28 tRNA(Gln), cytoplasmic + 41 tRNA(Gly), cytoplasmic + 41 tRNA(Lys), cytoplasmic + 20 tRNA(Phe), cytoplasmic + 20 tRNA(Pro), cytoplasmic + 38 tRNA(Ser), cytoplasmic + 32 tRNA(Thr), cytoplasmic + 31 tRNA(Asp), cytoplasmic + KLMA 70179 peptide + 20 s_1583 + 39 s_1591  (cytoplasm)

16070. r_KLMA_70183_peptide_translation
   499 ATP + 998 H2O + 499 GTP + 15 Val-tRNA(Val) + 21 Ile-tRNA(Ile) + 16 Leu-tRNA(Leu) + 5 Trp-tRNA(Trp) + 3 Met-tRNA(Met) + 3 Cys-tRNA(Cys) + 7 His-tRNA(His) + 9 Tyr-tRNA(Tyr) + 29 Ala-tRNA(Ala) + 9 Asn-tRNA(Asn) + 2 Gln-tRNA(Gln) + 18 Gly-tRNA(Gly) + 23 Lys-tRNA(Lys) + 14 Phe-tRNA(Phe) + 14 Pro-tRNA(Pro) + 8 Ser-tRNA(Ser) + 10 Thr-tRNA(Thr) + 19 Asp-tRNA(Asp) + 6 s_0428 + 18 s_0748 → 998 H+ + 499 ADP + 998 phosphate + 499 GDP + 15 tRNA(Val), cytoplasmic + 21 tRNA(Ile), cytoplasmic + 16 tRNA(Leu), cytoplasmic + 5 tRNA(Trp), cytoplasmic + 3 tRNA(Met), cytoplasmic + 3 tRNA(Cys), cytoplasmic + 7 tRNA(His), cytoplasmic + 9 tRNA(Tyr), cytoplasmic + 29 tRNA(Ala), cytoplasmic + 9 tRNA(Asn), cytoplasmic + 2 tRNA(Gln), cytoplasmic + 18 tRNA(Gly), cytoplasmic + 23 tRNA(Lys), cytoplasmic + 14 tRNA(Phe), cytoplasmic + 14 tRNA(Pro), cytoplasmic + 8 tRNA(Ser), cytoplasmic + 10 tRNA(Thr), cytoplasmic + 19 tRNA(Asp), cytoplasmic + KLMA 70183 peptide + 6 s_1583 + 18 s_1591  (cytoplasm)

16071. r_KLMA_70184_peptide_translation
   865 ATP + 1730 H2O + 865 GTP + 22 Val-tRNA(Val) + 30 Ile-tRNA(Ile) + 44 Leu-tRNA(Leu) + 3 Trp-tRNA(Trp) + 11 Met-tRNA(Met) + 5 Cys-tRNA(Cys) + 10 His-tRNA(His) + 8 Tyr-tRNA(Tyr) + 31 Ala-tRNA(Ala) + 22 Asn-tRNA(Asn) + 13 Gln-tRNA(Gln) + 40 Gly-tRNA(Gly) + 23 Lys-tRNA(Lys) + 18 Phe-tRNA(Phe) + 23 Pro-tRNA(Pro) + 37 Ser-tRNA(Ser) + 34 Thr-tRNA(Thr) + 27 Asp-tRNA(Asp) + 15 s_0428 + 16 s_0748 → 1730 H+ + 865 ADP + 1730 phosphate + 865 GDP + 22 tRNA(Val), cytoplasmic + 30 tRNA(Ile), cytoplasmic + 44 tRNA(Leu), cytoplasmic + 3 tRNA(Trp), cytoplasmic + 11 tRNA(Met), cytoplasmic + 5 tRNA(Cys), cytoplasmic + 10 tRNA(His), cytoplasmic + 8 tRNA(Tyr), cytoplasmic + 31 tRNA(Ala), cytoplasmic + 22 tRNA(Asn), cytoplasmic + 13 tRNA(Gln), cytoplasmic + 40 tRNA(Gly), cytoplasmic + 23 tRNA(Lys), cytoplasmic + 18 tRNA(Phe), cytoplasmic + 23 tRNA(Pro), cytoplasmic + 37 tRNA(Ser), cytoplasmic + 34 tRNA(Thr), cytoplasmic + 27 tRNA(Asp), cytoplasmic + KLMA 70184 peptide + 15 s_1583 + 16 s_1591  (cytoplasm)

16072. r_KLMA_70185_peptide_translation
   469 ATP + 938 H2O + 469 GTP + 16 Val-tRNA(Val) + 17 Ile-tRNA(Ile) + 29 Leu-tRNA(Leu) + 7 Trp-tRNA(Trp) + 5 Met-tRNA(Met) + 7 Cys-tRNA(Cys) + 10 His-tRNA(His) + 20 Tyr-tRNA(Tyr) + 10 Ala-tRNA(Ala) + 13 Asn-tRNA(Asn) + 4 Gln-tRNA(Gln) + 11 Gly-tRNA(Gly) + 13 Lys-tRNA(Lys) + 19 Phe-tRNA(Phe) + 4 Pro-tRNA(Pro) + 16 Ser-tRNA(Ser) + 15 Thr-tRNA(Thr) + 3 Asp-tRNA(Asp) + 8 s_0428 + 7 s_0748 → 938 H+ + 469 ADP + 938 phosphate + 469 GDP + 16 tRNA(Val), cytoplasmic + 17 tRNA(Ile), cytoplasmic + 29 tRNA(Leu), cytoplasmic + 7 tRNA(Trp), cytoplasmic + 5 tRNA(Met), cytoplasmic + 7 tRNA(Cys), cytoplasmic + 10 tRNA(His), cytoplasmic + 20 tRNA(Tyr), cytoplasmic + 10 tRNA(Ala), cytoplasmic + 13 tRNA(Asn), cytoplasmic + 4 tRNA(Gln), cytoplasmic + 11 tRNA(Gly), cytoplasmic + 13 tRNA(Lys), cytoplasmic + 19 tRNA(Phe), cytoplasmic + 4 tRNA(Pro), cytoplasmic + 16 tRNA(Ser), cytoplasmic + 15 tRNA(Thr), cytoplasmic + 3 tRNA(Asp), cytoplasmic + KLMA 70185 peptide + 8 s_1583 + 7 s_1591  (cytoplasm)

16073. r_KLMA_70186_peptide_translation
   1041 ATP + 2082 H2O + 1041 GTP + 37 Val-tRNA(Val) + 42 Ile-tRNA(Ile) + 47 Leu-tRNA(Leu) + 14 Trp-tRNA(Trp) + 14 Met-tRNA(Met) + 14 Cys-tRNA(Cys) + 6 His-tRNA(His) + 22 Tyr-tRNA(Tyr) + 49 Ala-tRNA(Ala) + 25 Asn-tRNA(Asn) + 8 Gln-tRNA(Gln) + 48 Gly-tRNA(Gly) + 20 Lys-tRNA(Lys) + 40 Phe-tRNA(Phe) + 17 Pro-tRNA(Pro) + 37 Ser-tRNA(Ser) + 28 Thr-tRNA(Thr) + 15 Asp-tRNA(Asp) + 15 s_0428 + 22 s_0748 → 2082 H+ + 1041 ADP + 2082 phosphate + 1041 GDP + 37 tRNA(Val), cytoplasmic + 42 tRNA(Ile), cytoplasmic + 47 tRNA(Leu), cytoplasmic + 14 tRNA(Trp), cytoplasmic + 14 tRNA(Met), cytoplasmic + 14 tRNA(Cys), cytoplasmic + 6 tRNA(His), cytoplasmic + 22 tRNA(Tyr), cytoplasmic + 49 tRNA(Ala), cytoplasmic + 25 tRNA(Asn), cytoplasmic + 8 tRNA(Gln), cytoplasmic + 48 tRNA(Gly), cytoplasmic + 20 tRNA(Lys), cytoplasmic + 40 tRNA(Phe), cytoplasmic + 17 tRNA(Pro), cytoplasmic + 37 tRNA(Ser), cytoplasmic + 28 tRNA(Thr), cytoplasmic + 15 tRNA(Asp), cytoplasmic + KLMA 70186 peptide + 15 s_1583 + 22 s_1591  (cytoplasm)

16074. r_KLMA_70191_peptide_translation
   2299 ATP + 4598 H2O + 2299 GTP + 89 Val-tRNA(Val) + 76 Ile-tRNA(Ile) + 113 Leu-tRNA(Leu) + 13 Trp-tRNA(Trp) + 33 Met-tRNA(Met) + 18 Cys-tRNA(Cys) + 21 His-tRNA(His) + 40 Tyr-tRNA(Tyr) + 59 Ala-tRNA(Ala) + 64 Asn-tRNA(Asn) + 41 Gln-tRNA(Gln) + 50 Gly-tRNA(Gly) + 76 Lys-tRNA(Lys) + 55 Phe-tRNA(Phe) + 41 Pro-tRNA(Pro) + 107 Ser-tRNA(Ser) + 87 Thr-tRNA(Thr) + 64 Asp-tRNA(Asp) + 41 s_0428 + 61 s_0748 → 4598 H+ + 2299 ADP + 4598 phosphate + 2299 GDP + 89 tRNA(Val), cytoplasmic + 76 tRNA(Ile), cytoplasmic + 113 tRNA(Leu), cytoplasmic + 13 tRNA(Trp), cytoplasmic + 33 tRNA(Met), cytoplasmic + 18 tRNA(Cys), cytoplasmic + 21 tRNA(His), cytoplasmic + 40 tRNA(Tyr), cytoplasmic + 59 tRNA(Ala), cytoplasmic + 64 tRNA(Asn), cytoplasmic + 41 tRNA(Gln), cytoplasmic + 50 tRNA(Gly), cytoplasmic + 76 tRNA(Lys), cytoplasmic + 55 tRNA(Phe), cytoplasmic + 41 tRNA(Pro), cytoplasmic + 107 tRNA(Ser), cytoplasmic + 87 tRNA(Thr), cytoplasmic + 64 tRNA(Asp), cytoplasmic + KLMA 70191 peptide + 41 s_1583 + 61 s_1591  (cytoplasm)

16075. r_KLMA_70192_peptide_translation
   649 ATP + 1298 H2O + 649 GTP + 24 Val-tRNA(Val) + 23 Ile-tRNA(Ile) + 21 Leu-tRNA(Leu) + 4 Trp-tRNA(Trp) + 6 Met-tRNA(Met) + 3 Cys-tRNA(Cys) + 10 His-tRNA(His) + 5 Tyr-tRNA(Tyr) + 25 Ala-tRNA(Ala) + 14 Asn-tRNA(Asn) + 11 Gln-tRNA(Gln) + 22 Gly-tRNA(Gly) + 23 Lys-tRNA(Lys) + 17 Phe-tRNA(Phe) + 17 Pro-tRNA(Pro) + 30 Ser-tRNA(Ser) + 16 Thr-tRNA(Thr) + 19 Asp-tRNA(Asp) + 15 s_0428 + 19 s_0748 → 1298 H+ + 649 ADP + 1298 phosphate + 649 GDP + 24 tRNA(Val), cytoplasmic + 23 tRNA(Ile), cytoplasmic + 21 tRNA(Leu), cytoplasmic + 4 tRNA(Trp), cytoplasmic + 6 tRNA(Met), cytoplasmic + 3 tRNA(Cys), cytoplasmic + 10 tRNA(His), cytoplasmic + 5 tRNA(Tyr), cytoplasmic + 25 tRNA(Ala), cytoplasmic + 14 tRNA(Asn), cytoplasmic + 11 tRNA(Gln), cytoplasmic + 22 tRNA(Gly), cytoplasmic + 23 tRNA(Lys), cytoplasmic + 17 tRNA(Phe), cytoplasmic + 17 tRNA(Pro), cytoplasmic + 30 tRNA(Ser), cytoplasmic + 16 tRNA(Thr), cytoplasmic + 19 tRNA(Asp), cytoplasmic + KLMA 70192 peptide + 15 s_1583 + 19 s_1591  (cytoplasm)

16076. r_KLMA_70193_peptide_translation
   1505 ATP + 3010 H2O + 1505 GTP + 52 Val-tRNA(Val) + 50 Ile-tRNA(Ile) + 63 Leu-tRNA(Leu) + 9 Trp-tRNA(Trp) + 23 Met-tRNA(Met) + 17 Cys-tRNA(Cys) + 18 His-tRNA(His) + 31 Tyr-tRNA(Tyr) + 31 Ala-tRNA(Ala) + 32 Asn-tRNA(Asn) + 26 Gln-tRNA(Gln) + 49 Gly-tRNA(Gly) + 51 Lys-tRNA(Lys) + 33 Phe-tRNA(Phe) + 41 Pro-tRNA(Pro) + 56 Ser-tRNA(Ser) + 47 Thr-tRNA(Thr) + 43 Asp-tRNA(Asp) + 21 s_0428 + 59 s_0748 → 3010 H+ + 1505 ADP + 3010 phosphate + 1505 GDP + 52 tRNA(Val), cytoplasmic + 50 tRNA(Ile), cytoplasmic + 63 tRNA(Leu), cytoplasmic + 9 tRNA(Trp), cytoplasmic + 23 tRNA(Met), cytoplasmic + 17 tRNA(Cys), cytoplasmic + 18 tRNA(His), cytoplasmic + 31 tRNA(Tyr), cytoplasmic + 31 tRNA(Ala), cytoplasmic + 32 tRNA(Asn), cytoplasmic + 26 tRNA(Gln), cytoplasmic + 49 tRNA(Gly), cytoplasmic + 51 tRNA(Lys), cytoplasmic + 33 tRNA(Phe), cytoplasmic + 41 tRNA(Pro), cytoplasmic + 56 tRNA(Ser), cytoplasmic + 47 tRNA(Thr), cytoplasmic + 43 tRNA(Asp), cytoplasmic + KLMA 70193 peptide + 21 s_1583 + 59 s_1591  (cytoplasm)

16077. r_KLMA_70199_peptide_translation
   1079 ATP + 2158 H2O + 1079 GTP + 36 Val-tRNA(Val) + 36 Ile-tRNA(Ile) + 67 Leu-tRNA(Leu) + 11 Trp-tRNA(Trp) + 14 Met-tRNA(Met) + 3 Cys-tRNA(Cys) + 10 His-tRNA(His) + 26 Tyr-tRNA(Tyr) + 39 Ala-tRNA(Ala) + 25 Asn-tRNA(Asn) + 13 Gln-tRNA(Gln) + 28 Gly-tRNA(Gly) + 22 Lys-tRNA(Lys) + 43 Phe-tRNA(Phe) + 26 Pro-tRNA(Pro) + 40 Ser-tRNA(Ser) + 47 Thr-tRNA(Thr) + 24 Asp-tRNA(Asp) + 13 s_0428 + 16 s_0748 → 2158 H+ + 1079 ADP + 2158 phosphate + 1079 GDP + 36 tRNA(Val), cytoplasmic + 36 tRNA(Ile), cytoplasmic + 67 tRNA(Leu), cytoplasmic + 11 tRNA(Trp), cytoplasmic + 14 tRNA(Met), cytoplasmic + 3 tRNA(Cys), cytoplasmic + 10 tRNA(His), cytoplasmic + 26 tRNA(Tyr), cytoplasmic + 39 tRNA(Ala), cytoplasmic + 25 tRNA(Asn), cytoplasmic + 13 tRNA(Gln), cytoplasmic + 28 tRNA(Gly), cytoplasmic + 22 tRNA(Lys), cytoplasmic + 43 tRNA(Phe), cytoplasmic + 26 tRNA(Pro), cytoplasmic + 40 tRNA(Ser), cytoplasmic + 47 tRNA(Thr), cytoplasmic + 24 tRNA(Asp), cytoplasmic + KLMA 70199 peptide + 13 s_1583 + 16 s_1591  (cytoplasm)

16078. r_KLMA_70202_peptide_translation
   371 ATP + 742 H2O + 371 GTP + 11 Val-tRNA(Val) + 9 Ile-tRNA(Ile) + 18 Leu-tRNA(Leu) + 5 Met-tRNA(Met) + His-tRNA(His) + 7 Tyr-tRNA(Tyr) + 23 Ala-tRNA(Ala) + 8 Asn-tRNA(Asn) + 9 Gln-tRNA(Gln) + 9 Gly-tRNA(Gly) + 13 Lys-tRNA(Lys) + 7 Phe-tRNA(Phe) + 10 Pro-tRNA(Pro) + 19 Ser-tRNA(Ser) + 5 Thr-tRNA(Thr) + 5 Asp-tRNA(Asp) + 8 s_0428 + 18 s_0748 → 742 H+ + 371 ADP + 742 phosphate + 371 GDP + 11 tRNA(Val), cytoplasmic + 9 tRNA(Ile), cytoplasmic + 18 tRNA(Leu), cytoplasmic + 5 tRNA(Met), cytoplasmic + tRNA(His), cytoplasmic + 7 tRNA(Tyr), cytoplasmic + 23 tRNA(Ala), cytoplasmic + 8 tRNA(Asn), cytoplasmic + 9 tRNA(Gln), cytoplasmic + 9 tRNA(Gly), cytoplasmic + 13 tRNA(Lys), cytoplasmic + 7 tRNA(Phe), cytoplasmic + 10 tRNA(Pro), cytoplasmic + 19 tRNA(Ser), cytoplasmic + 5 tRNA(Thr), cytoplasmic + 5 tRNA(Asp), cytoplasmic + KLMA 70202 peptide + 8 s_1583 + 18 s_1591  (cytoplasm)

16079. r_KLMA_70214_peptide_translation
   1145 ATP + 2290 H2O + 1145 GTP + 43 Val-tRNA(Val) + 46 Ile-tRNA(Ile) + 62 Leu-tRNA(Leu) + 9 Trp-tRNA(Trp) + 13 Met-tRNA(Met) + 19 Cys-tRNA(Cys) + 7 His-tRNA(His) + 27 Tyr-tRNA(Tyr) + 47 Ala-tRNA(Ala) + 21 Asn-tRNA(Asn) + 18 Gln-tRNA(Gln) + 43 Gly-tRNA(Gly) + 23 Lys-tRNA(Lys) + 40 Phe-tRNA(Phe) + 24 Pro-tRNA(Pro) + 48 Ser-tRNA(Ser) + 28 Thr-tRNA(Thr) + 17 Asp-tRNA(Asp) + 18 s_0428 + 19 s_0748 → 2290 H+ + 1145 ADP + 2290 phosphate + 1145 GDP + 43 tRNA(Val), cytoplasmic + 46 tRNA(Ile), cytoplasmic + 62 tRNA(Leu), cytoplasmic + 9 tRNA(Trp), cytoplasmic + 13 tRNA(Met), cytoplasmic + 19 tRNA(Cys), cytoplasmic + 7 tRNA(His), cytoplasmic + 27 tRNA(Tyr), cytoplasmic + 47 tRNA(Ala), cytoplasmic + 21 tRNA(Asn), cytoplasmic + 18 tRNA(Gln), cytoplasmic + 43 tRNA(Gly), cytoplasmic + 23 tRNA(Lys), cytoplasmic + 40 tRNA(Phe), cytoplasmic + 24 tRNA(Pro), cytoplasmic + 48 tRNA(Ser), cytoplasmic + 28 tRNA(Thr), cytoplasmic + 17 tRNA(Asp), cytoplasmic + KLMA 70214 peptide + 18 s_1583 + 19 s_1591  (cytoplasm)

16080. r_KLMA_70216_peptide_translation
   333 ATP + 666 H2O + 333 GTP + 15 Val-tRNA(Val) + 17 Ile-tRNA(Ile) + 19 Leu-tRNA(Leu) + 8 Met-tRNA(Met) + 5 Cys-tRNA(Cys) + 2 His-tRNA(His) + 6 Tyr-tRNA(Tyr) + 14 Ala-tRNA(Ala) + 2 Asn-tRNA(Asn) + 3 Gln-tRNA(Gln) + 23 Gly-tRNA(Gly) + 4 Lys-tRNA(Lys) + 12 Phe-tRNA(Phe) + 6 Pro-tRNA(Pro) + 16 Ser-tRNA(Ser) + 4 Thr-tRNA(Thr) + 3 Asp-tRNA(Asp) + 3 s_0428 + 4 s_0748 → 666 H+ + 333 ADP + 666 phosphate + 333 GDP + 15 tRNA(Val), cytoplasmic + 17 tRNA(Ile), cytoplasmic + 19 tRNA(Leu), cytoplasmic + 8 tRNA(Met), cytoplasmic + 5 tRNA(Cys), cytoplasmic + 2 tRNA(His), cytoplasmic + 6 tRNA(Tyr), cytoplasmic + 14 tRNA(Ala), cytoplasmic + 2 tRNA(Asn), cytoplasmic + 3 tRNA(Gln), cytoplasmic + 23 tRNA(Gly), cytoplasmic + 4 tRNA(Lys), cytoplasmic + 12 tRNA(Phe), cytoplasmic + 6 tRNA(Pro), cytoplasmic + 16 tRNA(Ser), cytoplasmic + 4 tRNA(Thr), cytoplasmic + 3 tRNA(Asp), cytoplasmic + KLMA 70216 peptide + 3 s_1583 + 4 s_1591  (cytoplasm)

16081. r_KLMA_70218_peptide_translation
   573 ATP + 1146 H2O + 573 GTP + 22 Val-tRNA(Val) + 21 Ile-tRNA(Ile) + 21 Leu-tRNA(Leu) + 7 Met-tRNA(Met) + Cys-tRNA(Cys) + 5 His-tRNA(His) + 8 Tyr-tRNA(Tyr) + 30 Ala-tRNA(Ala) + 22 Asn-tRNA(Asn) + 35 Gln-tRNA(Gln) + 13 Gly-tRNA(Gly) + 15 Lys-tRNA(Lys) + 5 Phe-tRNA(Phe) + 4 Pro-tRNA(Pro) + 10 Ser-tRNA(Ser) + 8 Thr-tRNA(Thr) + 14 Asp-tRNA(Asp) + 18 s_0428 + 27 s_0748 → 1146 H+ + 573 ADP + 1146 phosphate + 573 GDP + 22 tRNA(Val), cytoplasmic + 21 tRNA(Ile), cytoplasmic + 21 tRNA(Leu), cytoplasmic + 7 tRNA(Met), cytoplasmic + tRNA(Cys), cytoplasmic + 5 tRNA(His), cytoplasmic + 8 tRNA(Tyr), cytoplasmic + 30 tRNA(Ala), cytoplasmic + 22 tRNA(Asn), cytoplasmic + 35 tRNA(Gln), cytoplasmic + 13 tRNA(Gly), cytoplasmic + 15 tRNA(Lys), cytoplasmic + 5 tRNA(Phe), cytoplasmic + 4 tRNA(Pro), cytoplasmic + 10 tRNA(Ser), cytoplasmic + 8 tRNA(Thr), cytoplasmic + 14 tRNA(Asp), cytoplasmic + KLMA 70218 peptide + 18 s_1583 + 27 s_1591  (cytoplasm)

16082. r_KLMA_70219_peptide_translation
   3791 ATP + 7582 H2O + 3791 GTP + 121 Val-tRNA(Val) + 120 Ile-tRNA(Ile) + 162 Leu-tRNA(Leu) + 19 Trp-tRNA(Trp) + 42 Met-tRNA(Met) + 12 Cys-tRNA(Cys) + 31 His-tRNA(His) + 61 Tyr-tRNA(Tyr) + 185 Ala-tRNA(Ala) + 76 Asn-tRNA(Asn) + 80 Gln-tRNA(Gln) + 143 Gly-tRNA(Gly) + 141 Lys-tRNA(Lys) + 63 Phe-tRNA(Phe) + 80 Pro-tRNA(Pro) + 140 Ser-tRNA(Ser) + 103 Thr-tRNA(Thr) + 87 Asp-tRNA(Asp) + 63 s_0428 + 166 s_0748 → 7582 H+ + 3791 ADP + 7582 phosphate + 3791 GDP + 121 tRNA(Val), cytoplasmic + 120 tRNA(Ile), cytoplasmic + 162 tRNA(Leu), cytoplasmic + 19 tRNA(Trp), cytoplasmic + 42 tRNA(Met), cytoplasmic + 12 tRNA(Cys), cytoplasmic + 31 tRNA(His), cytoplasmic + 61 tRNA(Tyr), cytoplasmic + 185 tRNA(Ala), cytoplasmic + 76 tRNA(Asn), cytoplasmic + 80 tRNA(Gln), cytoplasmic + 143 tRNA(Gly), cytoplasmic + 141 tRNA(Lys), cytoplasmic + 63 tRNA(Phe), cytoplasmic + 80 tRNA(Pro), cytoplasmic + 140 tRNA(Ser), cytoplasmic + 103 tRNA(Thr), cytoplasmic + 87 tRNA(Asp), cytoplasmic + KLMA 70219 peptide + 63 s_1583 + 166 s_1591  (cytoplasm)

16083. r_KLMA_70223_peptide_translation
   633 ATP + 1266 H2O + 633 GTP + 29 Val-tRNA(Val) + 24 Ile-tRNA(Ile) + 35 Leu-tRNA(Leu) + 3 Trp-tRNA(Trp) + 10 Met-tRNA(Met) + 3 Cys-tRNA(Cys) + 8 His-tRNA(His) + 8 Tyr-tRNA(Tyr) + 19 Ala-tRNA(Ala) + 12 Asn-tRNA(Asn) + 3 Gln-tRNA(Gln) + 22 Gly-tRNA(Gly) + 25 Lys-tRNA(Lys) + 14 Phe-tRNA(Phe) + 7 Pro-tRNA(Pro) + 22 Ser-tRNA(Ser) + 14 Thr-tRNA(Thr) + 22 Asp-tRNA(Asp) + 16 s_0428 + 20 s_0748 → 1266 H+ + 633 ADP + 1266 phosphate + 633 GDP + 29 tRNA(Val), cytoplasmic + 24 tRNA(Ile), cytoplasmic + 35 tRNA(Leu), cytoplasmic + 3 tRNA(Trp), cytoplasmic + 10 tRNA(Met), cytoplasmic + 3 tRNA(Cys), cytoplasmic + 8 tRNA(His), cytoplasmic + 8 tRNA(Tyr), cytoplasmic + 19 tRNA(Ala), cytoplasmic + 12 tRNA(Asn), cytoplasmic + 3 tRNA(Gln), cytoplasmic + 22 tRNA(Gly), cytoplasmic + 25 tRNA(Lys), cytoplasmic + 14 tRNA(Phe), cytoplasmic + 7 tRNA(Pro), cytoplasmic + 22 tRNA(Ser), cytoplasmic + 14 tRNA(Thr), cytoplasmic + 22 tRNA(Asp), cytoplasmic + KLMA 70223 peptide + 16 s_1583 + 20 s_1591  (cytoplasm)